Pyruvate metabolism in Streptococcus agalactiae GB00999
Subsystem of AGORA2 Streptococcus agalactiae GB00999, a genome-scale metabolic model of Streptococcus agalactiae GB00999, version 2.01. It holds 23 reactions and 38 genes.

reaction | equation | compartment | EC | gene rule | PMID
AACGLYDH: aldehyde dehydrogenase (aminoacetaldehyde, nad[c]) | Aminoacetaldehyde + H2O + NAD+ <-> Glycine + 2 H+ + NADH | cytosol | 1.2.1.3 | WP_000323650.1 | -
ACKr: acetate kinase | Acetate + ATP <-> Acetyl phosphate + ADP | cytosol | 2.7.2.1 | WP_000047534.1 or SAG0378_RS0100355 | -
PTAr: phosphotransacetylase | Acetyl-CoA + phosphate <-> Acetyl phosphate + CoA | cytosol | 2.3.1.8 | SAG0378_RS0102830 or WP_032455382.1 | -
ACTD: acetoin dehydrogenase | (R)-Acetoin + NAD+ -> Diacetyl + H+ + NADH | cytosol | 1.1.1.5 | SAG0378_RS0101305 | -
ACTNR: (R)-Acetoin racemase | (R)-Acetoin <-> (S)-Acetoin | cytosol | - | SAG0378_RS0107815 or SAG0378_RS0108035 or WP_000106178.1 | -
ALCD19: alcohol dehydrogenase (glycerol) | D-Glyceraldehyde + H+ + NADH <-> Glycerol + NAD+ | cytosol | 1.1.1.1 | SAG0378_RS0100160 or SAG0378_RS0100165 or QOR44_RS07990 | -
LACL: S lactate acetaldehyde lyase formate forming | L-lactate -> Acetaldehyde + Formate | cytosol | - | SAG0378_RS0102345 | -
ACALD: acetaldehyde dehydrogenase (acetylating) | Acetaldehyde + CoA + NAD+ <-> Acetyl-CoA + H+ + NADH | cytosol | 1.2.1.10 | SAG0378_RS0100165 | -
ACCOACL: Acetyl-CoA:carbon-dioxide ligase (ADP-forming) | Acetyl-CoA + Carboxybiotin-carboxyl-carrier protein -> Holocarboxylase (biotin covalent bound to Lys residue of apoC) + Malonyl-CoA | cytosol | 6.4.1.2 | SAG0378_RS0103490 and SAG0378_RS0103495 | -
L_LACD: L-Lactate dehydrogenase, irreversible | 2 Ferricytochrome c + L-lactate -> 2 Ferrocytochrome C + 2 H+ + Pyruvate | cytosol | - | QOR44_RS04470 or WP_000197060.1 or SAG0378_RS0109275 or SAG0378_RS0109530 | -
ACHBS: 2-aceto-2-hydroxybutanoate synthase | 2-Oxobutanoate + H+ + Pyruvate -> (S)-2-Aceto-2-hydroxybutanoate + CO2 | cytosol | 2.2.1.6 | alsS | -
LDH_D: D-Lactate Dehydrogenase | D-lactate + NAD+ <-> H+ + NADH + Pyruvate | cytosol | 1.1.1.28 | SAG0378_RS0104340 or SAG0378_RS0104340 | -
PFL: pyruvate formate lyase | CoA + Pyruvate -> Acetyl-CoA + Formate | cytosol | 2.3.1.54 | (SAG0378_RS0109070 or SAG0378_RS0107700) or (SAG0378_RS0109040 or SAG0378_RS0105955) | -
L_LACD2: L-Lactate dehydrogenase (ubiquinone) | L-lactate + Ubiquinone-8 -> Pyruvate + Ubiquinol-8 | cytosol | 1.1.2.3 | SAG0378_RS0109530 or SAG0378_RS0109275 or QOR44_RS04470 or WP_000197060.1 | -
L_LACD3: L-Lactate dehydrogenase (menaquinone) | L-lactate + Menaquinone 8 -> Menaquinol 8 + Pyruvate | cytosol | 1.1.2.3 | WP_000197060.1 or QOR44_RS04470 or SAG0378_RS0109275 or SAG0378_RS0109530 | -
ME2: Malic Enzyme (NADP) | L-malate + NADP+ -> CO2 + NADPH + Pyruvate | cytosol | 1.1.1.40 | SAG0378_RS0101850 | -
PPCr: phosphoenolpyruvate carboxylase, reversible | H+ + Oxaloacetate + phosphate <-> CO2 + H2O + Phosphoenolpyruvate | cytosol | 4.1.1.31 | WP_000019267.1 or SAG0378_RS0104660 | -
DHAPT: Dihydroxyacetone phosphotransferase | glycerone + Phosphoenolpyruvate -> Dihydroxyacetone phosphate + Pyruvate | cytosol | 2.7.1.121 | SAG0378_RS0107335 or SAG0378_RS0107335 or SAG0378_RS0107330 or SAG0378_RS0107325 | -
PPIACPT: Pyrophosphate:acetate phosphotransferase | Acetate + Diphosphate -> Acetyl phosphate + phosphate | cytosol | - | SAG0378_RS0103930 or WP_001074358.1 or arcC or SAG0378_RS0103610 | -
D_LACD: D-Lactate dehydrogenase irreversible | 2 Ferricytochrome c + D-lactate -> 2 Ferrocytochrome C + 2 H+ + Pyruvate | cytosol | 1.1.2.4, 1.1.2.5 | SAG0378_RS0104340 | -
GLYOX: Hydroxyacylglutathione Hydrolase | H2O + (R)-S-lactoylglutathionate(1-) -> Reduced glutathione + H+ + D-lactate | cytosol | 3.1.2.6 | SAG0378_RS0101300 | -
LGTHL: Lactoylglutathione Lyase | Reduced glutathione + methylglyoxal -> (R)-S-lactoylglutathionate(1-) | cytosol | 4.4.1.5 | SAG0378_RS0106580 or gloA | -
LDH_D2: D-lactate dehydrogenase | D-lactate + Ubiquinone-8 -> Pyruvate + Ubiquinol-8 | cytosol | 1.1.2.4 | SAG0378_RS0104340 | -